M6_S346.asm1 (Gibbons-Lab/2023_cdiff_venturelli): Transport, extracellular
Organism: an organism or community that the file does not name
31 reactions and 62 genes.
The model file names no subsystems; reactions are grouped by the subsystem or pathway that their identifiers have in BiGG, VMH, KEGG or MetaCyc, so a group may be only a fragment of its pathway.

- 2 methylbutyraldehyde [cytosol] ⇌ 2 methylbutyraldehyde [extracellular space]. 2 Methylbutanal transport  extracellular, no gene assigned. MetaNetX MNXR94809.
- Acetaldehyde [extracellular space] ⇌ Acetaldehyde [cytosol]. Acetaldehyde reversible transport, spontaneous (no gene). MetaNetX MNXR95212.
- N-Acetylneuraminate [extracellular space] + H+ [extracellular space] → N-Acetylneuraminate [cytosol] + H+ [cytosol]. N-acetylneuraminate proton symport, encoded by M6_S346_k141_59_251. Rhea 28987, 28988; MetaNetX MNXR95291.
- L-Alanine [extracellular space] + Sodium [extracellular space] → L-Alanine [cytosol] + Sodium [cytosol]. Alanine-Sodium symporter, encoded by M6_S346_k141_59_121 or M6_S346_k141_91_247 or M6_S346_k141_94_359. Rhea 29283, 29284; MetaNetX MNXR95692.
- L-Arabinose [extracellular space] ⇌ L-Arabinose [cytosol]. L arabinoase extracellular transport, no gene assigned. MetaNetX MNXR95913.
- L-Arginine [extracellular space] + H+ [extracellular space] → L-Arginine [cytosol] + H+ [cytosol]. L arganine reversible transport via proton symport, encoded by M6_S346_k141_95_197. MetaNetX MNXR95953.
- Benzoate [extracellular space] ⇌ Benzoate [cytosol]. Benzoate transport (diffusion), spontaneous (no gene). Rhea 32811, 32812; MetaNetX MNXR96370.
- CO2 [extracellular space] ⇌ CO2 [cytosol]. CO2 transporter via diffusion, spontaneous (no gene). MetaNetX MNXR96810.
- Deoxycytidine [extracellular space] + H+ [extracellular space] → Deoxycytidine [cytosol] + H+ [cytosol]. Deoxycytidine transport in via proton symport, no gene assigned. Rhea 29975, 29976; MetaNetX MNXR97209.
- Ethanolamine [extracellular space] ⇌ Ethanolamine [cytosol]. Ethanolamine transport via diffusion  extracellular, encoded by M6_S346_k141_44_8 or M6_S346_k141_94_162. Rhea 32747, 32748; MetaNetX MNXR97974.
- Fe2+ [extracellular space] → Fe2+ [cytosol]. Iron  II  transport, encoded by M6_S346_k141_19_119 or M6_S346_k141_19_120 or M6_S346_k141_25_106 or M6_S346_k141_78_16 or M6_S346_k141_82_25 or M6_S346_k141_89_92 or M6_S346_k141_89_95 or M6_S346_k141_89_96 or M6_S346_k141_91_43 or M6_S346_k141_94_219 or M6_S346_k141_97_21 or M6_S346_k141_97_22 or M6_S346_k141_97_23. Rhea 28486, 28487; MetaNetX MNXR99505.
- N-Formimidoyl-L-glutamate [cytosol] ⇌ N-Formimidoyl-L-glutamate [extracellular space]. Transport of N-Formimidoyl-L-Glutamate, no gene assigned.
- Formate [cytosol] → Formate [extracellular space]. Formate transport via diffusion, encoded by M6_S346_k141_89_190. Rhea 29679, 29680; MetaNetX MNXR99620.
- D-Fructose [extracellular space] + Phosphoenolpyruvate [cytosol] → D-Fructose 6-phosphate [cytosol] + Pyruvate [cytosol]. Fructose transport via PEP:Pyr PTS (f6p generating), encoded by M6_S346_k141_95_239 or (M6_S346_k141_18_40 and M6_S346_k141_18_41) or (M6_S346_k141_0_6 and M6_S346_k141_0_7 and M6_S346_k141_0_8) or (M6_S346_k141_81_78 and M6_S346_k141_81_79 and M6_S346_k141_91_240) or (M6_S346_k141_7_125 and M6_S346_k141_7_126 and M6_S346_k141_7_127 and M6_S346_k141_7_128) or (M6_S346_k141_81_80 and M6_S346_k141_81_81 and M6_S346_k141_81_82 and M6_S346_k141_81_83) or (M6_S346_k141_89_100 and M6_S346_k141_89_101 and M6_S346_k141_89_98 and M6_S346_k141_89_99) or (M6_S346_k141_97_408 and M6_S346_k141_97_409 and M6_S346_k141_97_410 and M6_S346_k141_97_412). MetaNetX MNXR99662.
- Guanine [extracellular space] ⇌ Guanine [cytosol]. Guanine transport, encoded by M6_S346_k141_81_67. MetaNetX MNXR100465.
- H2O [extracellular space] ⇌ H2O [cytosol]. H2O transport via diffusion, spontaneous (no gene). Rhea 29667, 29668; MetaNetX MNXR98641.
- H+ [extracellular space] + Potassium [extracellular space] → H+ [cytosol] + Potassium [cytosol]. Potassium reversible transport  via proton symport, encoded by M6_S346_k141_44_57. Rhea 28490, 28491; MetaNetX MNXR100951.
- H+ [extracellular space] + Maltose [extracellular space] → H+ [cytosol] + Maltose [cytosol]. Maltose transport in via proton symport, encoded by M6_S346_k141_59_251. MetaNetX MNXR101365.
- H+ [extracellular space] + D-Mannose [extracellular space] → H+ [cytosol] + D-Mannose [cytosol]. D mannose transport in via proton symport, encoded by M6_S346_k141_59_251. MetaNetX MNXR101403.
- Nicotinate [extracellular space] ⇌ Nicotinate [cytosol]. Nicotinic acid transport, encoded by M6_S346_k141_91_230. MetaNetX MNXR101808.
- H+ [extracellular space] + Sodium [cytosol] → H+ [cytosol] + Sodium [extracellular space]. Sodium proton antiporter  HNA is 11, encoded by M6_S346_k141_59_374 or M6_S346_k141_78_115 or M6_S346_k141_7_86 or M6_S346_k141_91_19 or M6_S346_k141_94_401. Rhea 29419, 29420; MetaNetX MNXR101803.
- Nitric oxide [extracellular space] ⇌ Nitric oxide [cytosol]. NO transport (diffusion), no gene assigned. MetaNetX MNXR101998.
- Octadecenoate (n-C18:1) [extracellular space] ⇌ Octadecenoate (n-C18:1) [cytosol]. Octadecenoate  n C181  transport in via uniport, no gene assigned. Rhea 33655, 33656; MetaNetX MNXR99110.
- Protoheme [extracellular space] ⇌ Protoheme [cytosol]. Heme transport, no gene assigned. MetaNetX MNXR102625.
- Ornithine [cytosol] + Putrescine [extracellular space] ⇌ Ornithine [extracellular space] + Putrescine [cytosol]. Putrescine/ornithine antiporter, encoded by M6_S346_k141_59_167. Rhea 28827, 28828; MetaNetX MNXR103336.
- H+ [extracellular space] + Spermidine [cytosol] → H+ [cytosol] + Spermidine [extracellular space]. Spermidine transport in via proton antiport, encoded by M6_S346_k141_91_202. Rhea 28735, 28736; MetaNetX MNXR104497.
- H+ [extracellular space] + Succinate [extracellular space] → H+ [cytosol] + Succinate [cytosol]. Succinate transport via proton symport, encoded by M6_S346_k141_91_96. MetaNetX MNXR104622.
- H+ [extracellular space] + Sucrose [extracellular space] → H+ [cytosol] + Sucrose [cytosol]. Sucrose transport in via proton symport, encoded by M6_S346_k141_59_251. MetaNetX MNXR104640.
- Thymine [extracellular space] ⇌ Thymine [cytosol]. Thymine reversible transport via facilated diffusion, encoded by M6_S346_k141_81_67. MetaNetX MNXR104853.
- Uracil [extracellular space] ⇌ Uracil [cytosol]. Uracil transport via facilated diffusion, encoded by M6_S346_k141_81_67. Rhea 27318, 27319; MetaNetX MNXR105147.
- D-Xylose [extracellular space] ⇌ D-Xylose [cytosol]. D xylose reversible transport, encoded by M6_S346_k141_6_15 or (M6_S346_k141_95_166 and M6_S346_k141_95_167 and M6_S346_k141_95_168 and M6_S346_k141_95_169). MetaNetX MNXR105270.

Genes: M6_S346_k141_59_251, M6_S346_k141_59_121, M6_S346_k141_91_247, M6_S346_k141_94_359, M6_S346_k141_95_197, M6_S346_k141_44_8, M6_S346_k141_94_162, M6_S346_k141_19_119, M6_S346_k141_19_120, M6_S346_k141_25_106, M6_S346_k141_78_16, M6_S346_k141_82_25, M6_S346_k141_89_92, M6_S346_k141_89_95, M6_S346_k141_89_96, M6_S346_k141_91_43, M6_S346_k141_94_219, M6_S346_k141_97_21, M6_S346_k141_97_22, M6_S346_k141_97_23, M6_S346_k141_89_190, M6_S346_k141_95_239, M6_S346_k141_18_40, M6_S346_k141_18_41, M6_S346_k141_0_6, M6_S346_k141_0_7, M6_S346_k141_0_8, M6_S346_k141_81_78, M6_S346_k141_81_79, M6_S346_k141_91_240, M6_S346_k141_7_125, M6_S346_k141_7_126, M6_S346_k141_7_127, M6_S346_k141_7_128, M6_S346_k141_81_80, M6_S346_k141_81_81, M6_S346_k141_81_82, M6_S346_k141_81_83, M6_S346_k141_89_100, M6_S346_k141_89_101, M6_S346_k141_89_98, M6_S346_k141_89_99, M6_S346_k141_97_408, M6_S346_k141_97_409, M6_S346_k141_97_410, M6_S346_k141_97_412, M6_S346_k141_81_67, M6_S346_k141_44_57, M6_S346_k141_91_230, M6_S346_k141_59_374, M6_S346_k141_78_115, M6_S346_k141_7_86, M6_S346_k141_91_19, M6_S346_k141_94_401, M6_S346_k141_59_167, M6_S346_k141_91_202, M6_S346_k141_91_96, M6_S346_k141_6_15, M6_S346_k141_95_166, M6_S346_k141_95_167, M6_S346_k141_95_168, M6_S346_k141_95_169